Cofactor and Prosthetic Group Biosynthesis in Gallus gallus
Subsystem of No description (dengxiao01/model_contorl), a genome-scale metabolic model of Gallus gallus. It holds 7 reactions and 7 genes.
The model file names no subsystems; reactions are grouped by the subsystem or pathway that their identifiers have in BiGG, VMH, KEGG or MetaCyc, so a group may be only a fragment of its pathway.

1. mnxr101730, EC 2.7.7.75
   molybdopterin + H(+) + ATP <-> diphosphate + adenylyl-molybdopterin  (generic compartment 1)
   Genes: GPHN
   Rhea 31331, 31332; KEGG R09726; MetaNetX MNXR101730

2. mnxr190076, EC 2.10.1.1
   Mo-molybdopterin + AMP + H2O <-> H(+) + adenylyl-molybdopterin + molybdate  (generic compartment 1)
   Genes: GPHN
   Rhea 35047, 35048; MetaNetX MNXR190076

3. mnxr145761, EC 3.2.2.5, 3.2.2.6, 3.5.1.-
   ADP-ribose + nicotinamide <-> H(+) + NAD(+) + H2O  (generic compartment 1)
   Genes: TLR2A or TLR2B
   Rhea 16301, 16302; KEGG R00102; MetaNetX MNXR145761

4. mnxr189646, EC 3.5.4.16
   GTP + H2O <-> H(+) + 7,8-dihydroneopterin 3'-triphosphate + formate  (generic compartment 1)
   Genes: GCH1
   Rhea 17473, 17474; KEGG R00424; MetaNetX MNXR189646

5. mnxr190914, EC 1.5.1.3, 1.5.1.5
   (6S)-5,6,7,8-tetrahydrofolate + NADP(+) <-> H(+) + 7,8-dihydrofolate + NADPH  (generic compartment 1)
   Genes: DHFR
   Rhea 15009, 15010; KEGG R00939; MetaNetX MNXR190914

6. mnxr97512, EC 2.5.1.1, 2.5.1.10, 2.5.1.29
   (2E)-geranyl diphosphate + diphosphate <-> dimethylallyl diphosphate + isopentenyl diphosphate  (generic compartment 1)
   Genes: FDPS
   Rhea 22408, 22409; KEGG R01658; MetaNetX MNXR97512

7. mnxr99471, EC 4.99.1.1
   protoporphyrin IX + Fe(2+) <-> 2 H(+) + heme b  (generic compartment 1)
   Genes: FECH
   Rhea 22584, 22585; KEGG R00310; MetaNetX MNXR99471

Genes: GPHN, TLR2A, TLR2B, GCH1, DHFR, FDPS, FECH